A KEGG organism pathway
Organism: Candidatus Carsonella ruddii CE (Prokaryotes > Bacteria > other Gammaproteobacteria > Carsonella)
Projected from a reference pathway through KEGG orthologs, so not all of it need apply to this organism.

Reactions
  L-Aspartate => 4-Phospho-L-aspartate. ATP + L-Aspartate <=> ADP + 4-Phospho-L-aspartate (R00480, EC 2.7.2.4). Catalysed by aspartate kinase: lysC (A33U_0142).
  Pyruvate + L-Aspartate 4-semialdehyde => (2S,4S)-4-Hydroxy-2,3,4,5-tetrahydrodipicolinate. L-Aspartate 4-semialdehyde + Pyruvate <=> (2S,4S)-4-Hydroxy-2,3,4,5-tetrahydrodipicolinate + H2O (R10147, EC 4.3.3.7). Catalysed by 4-hydroxy-tetrahydrodipicolinate synthase: dapA (A33U_0137).
  (2S,4S)-4-Hydroxy-2,3,4,5-tetrahydrodipicolinate => 2,3,4,5-Tetrahydrodipicolinate. 2,3,4,5-Tetrahydrodipicolinate + NAD+ + H2O <=> (2S,4S)-4-Hydroxy-2,3,4,5-tetrahydrodipicolinate + NADH + H+ (R04198, EC 1.17.1.8). Catalysed by 4-hydroxy-tetrahydrodipicolinate reductase: dapB (A33U_088).
  (2S,4S)-4-Hydroxy-2,3,4,5-tetrahydrodipicolinate => 2,3,4,5-Tetrahydrodipicolinate. 2,3,4,5-Tetrahydrodipicolinate + NADP+ + H2O <=> (2S,4S)-4-Hydroxy-2,3,4,5-tetrahydrodipicolinate + NADPH + H+ (R04199, EC 1.17.1.8). Catalysed by 4-hydroxy-tetrahydrodipicolinate reductase: dapB.

Other genes on the map
  asd (A33U_0109): aspartate-semialdehyde dehydrogenase [K00133; EC 1.2.1.11]

This pathway is Monobactam biosynthesis - Candidatus Carsonella ruddii CE.
KEGG pathway cru00261
Class: Metabolism > Biosynthesis of other secondary metabolites
